One subsystem of CC (cumbof/muODE), a genome-scale metabolic model of an organism or community that the file does not name: 10 reactions and 4 genes.

- NAD + Glycerate ⇌ H+ + NADH + Hydroxypyruvate in the cytosol. D-Glycerate:NAD+ 2-oxidoreductase (EC 1.1.1.26), encoded by CP102277_1_2264. KEGG R01388; MetaNetX MNXR100325.
- NADP + Glycerate ⇌ H+ + NADPH + Hydroxypyruvate in the cytosol. D-Glycerate:NADP+ 2-oxidoreductase (EC 1.1.1.81), encoded by CP102277_1_2264. KEGG R01392; MetaNetX MNXR100336.
- H+ + 1,3-Bisphospho-D-glycerate → DPG in the cytosol. 3-phospho-D-glycerate 1,2-phosphomutase (EC 5.4.2.11), no gene assigned. KEGG R01662; MetaNetX MNXR107112.
- H2O + DPG → Phosphate + 2 H+ + 3-Phosphoglycerate in the cytosol. 2,3-bisphospho-D-glycerate 2-phosphohydrolase (EC 5.4.2.11), no gene assigned.
- 2-Phospho-D-glycerate ⇌ 3-Phosphoglycerate in the cytosol. 2-Phospho-D-glycerate 2,3-phosphomutase (EC 5.4.2.12), encoded by CP102277_1_1323. KEGG R01518; MetaNetX MNXR102547.
- 3-Phospho-D-erythronate ⇌ H2O + Phosphoenol-4-deoxy-3-tetrulosonate in the cytosol. 3-Phospho-D-erythronate hydro-lyase (EC 4.2.1.11), no gene assigned. KEGG R04206; MetaNetX MNXR108733.
- ATP + Glycerate → H+ + ADP + 2-Phospho-D-glycerate in the cytosol. ATP:(R)-glycerate 2-phosphotransferase (EC 2.7.1.165), encoded by CP102277_1_982. KEGG R08572; MetaNetX MNXR100329.
- 2-Phospho-D-glycerate ⇌ H2O + Phosphoenolpyruvate in the cytosol. 2-phospho-D-glycerate hydro-lyase (phosphoenolpyruvate-forming) (EC 4.2.1.11), no gene assigned. KEGG R00658; MetaNetX MNXR97932.
- H2O + Glycine + 5-10-Methylenetetrahydrofolate ⇌ L-Serine + Tetrahydrofolate in the cytosol. 5,10-Methylenetetrahydrofolate:glycine hydroxymethyltransferase (EC 2.1.2.1), encoded by CP102277_1_802. KEGG R00945; MetaNetX MNXR100142.
- L-Serine + H4MPT → H2O + Glycine + 5,10-Methylenetetrahydromethanopterin in the cytosol. 5,10-methylenetetrahydromethanopterin:glycine hydroxymethyltransferase (EC 2.1.2.1), encoded by CP102277_1_802. Closed in the default model.

Genes: CP102277_1_802, CP102277_1_2264, CP102277_1_1323, CP102277_1_982

Subsystem: formaldehyde assimilation I (serine pathway)